Path2Models BMID000000141326: Valine, leucine and isoleucine degradation
Organism: Streptococcus pneumoniae (strain ATCC 700669 / Spain 23F-1)
14 reactions and 8 genes.
The model assigns no subsystems; reactions are grouped by the KEGG pathway of their KEGG reaction, so a group may be only a fragment of its pathway. Arrows are two-way because the pipeline did not curate directions.

1. L-Isoleucine:oxygen oxidoreductase (deaminating), EC 1.4.3.2
   H2O + L-isoleucine zwitterion + dioxygen ⇌ NH4(+) + hydrogen peroxide + (S)-3-methyl-2-oxovalerate  (intracellular)
   Genes: SPN23F_07770

2. L-Isoleucine:2-oxoglutarate aminotransferase, EC 2.6.1.42, 2.6.1.67
   2-oxoglutarate + L-isoleucine zwitterion ⇌ (S)-3-methyl-2-oxovalerate + L-glutamate  (intracellular)
   Genes: SPN23F_07770 or MetaCyc_GJFJ_765_MONOMER

3. R07603, EC 1.2.4.4
   2 H(+) + (S)-3-methyl-2-oxovalerate + Thiamine diphosphate ⇌ CO(2) + 2-Methyl-1-hydroxybutyl-TPP  (intracellular)
   Genes: SPN23F_10650

4. R07604, EC 1.2.4.4
   H(+) + [Dihydrolipoyllysine-residue (2-methylpropanoyl)transferase] S-(2-methylbutanoyl)dihydrolipoyllysine + Thiamine diphosphate ⇌ 2-Methyl-1-hydroxybutyl-TPP + Enzyme N6-(lipoyl)lysine  (intracellular)
   Genes: SPN23F_10650

5. enzyme N6-(dihydrolipoyl)lysine:NAD+ oxidoreductase, EC 1.8.1.4
   H(+) + NADH(2-) + Enzyme N6-(lipoyl)lysine ⇌ dihydrolipoylprotein + NAD(+)  (intracellular)
   Genes: SPN23F_10650 or SPN23F_10660 or SPN23F_10670 or SPN23F_10680

6. (S)-2-methylbutanoyl-CoA:enzyme N6-(dihydrolipoyl)lysine S-(2-methylbutanoyl)transferase, EC 2.3.1.168
   dihydrolipoylprotein + 2-methylbutanoyl-CoA ⇌ CoA + [Dihydrolipoyllysine-residue (2-methylpropanoyl)transferase] S-(2-methylbutanoyl)dihydrolipoyllysine  (intracellular)
   Genes: SPN23F_10650

7. L-leucine:NAD+ oxidoreductase (deaminating), EC 1.4.1.9
   H(+) + NADH(2-) + NH4(+) + 4-methyl-2-oxopentanoate ⇌ L-leucine zwitterion + H2O + NAD(+)  (intracellular)
   Genes: SPN23F_07770

8. L-Leucine:2-oxoglutarate aminotransferase, EC 2.6.1.42, 2.6.1.6, 2.6.1.67
   4-methyl-2-oxopentanoate + L-glutamate ⇌ L-leucine zwitterion + 2-oxoglutarate  (intracellular)
   Genes: SPN23F_07770 or MetaCyc_GJFJ_765_MONOMER

9. L-Valine:2-oxoglutarate aminotransferase, EC 2.6.1.42, 2.6.1.6
   3-methyl-2-oxobutanoate + L-glutamate ⇌ L-valine zwitterion + 2-oxoglutarate  (intracellular)
   Genes: SPN23F_07770 or SPN23F_20150 or MetaCyc_GJFJ_765_MONOMER

10. L-3-amino-isobutanoate:2-oxoglutarate aminotransferase, EC 2.6.1.22
   2-oxoglutarate + (S)-3-aminoisobutyric acid zwitterion ⇌ L-glutamate + (S)-methylmalonate semialdehyde  (intracellular)

11. 3-Hydroxy-2-methylpropanoate:NAD+ oxidoreductase, EC 1.1.1.31, 1.1.1.35
   3-hydroxy-2-isobutyrate + NAD(+) ⇌ H(+) + NADH(2-) + (S)-methylmalonate semialdehyde  (intracellular)

12. L-Valine:NAD+ oxidoreductase(deaminating), EC 1.4.1.23, 1.4.1.9
   H(+) + NADH(2-) + NH4(+) + 3-methyl-2-oxobutanoate ⇌ L-valine zwitterion + H2O + NAD(+)  (intracellular)
   Genes: SPN23F_07770 or SPN23F_20150

13. acetyl-CoA:acetoacetyl-CoA C-acetyltransferase (thioester-hydrolysing, carboxymethyl-forming), EC 2.3.3.10, 4.1.3.5
   H(+) + CoA + (3S)-3-hydroxy-3-methylglutaryl-CoA(5-) ⇌ acetoacetyl-CoA(4-) + H2O + acetyl-CoA(4-)  (intracellular)
   Genes: SPN23F_17280

14. (S)-3-hydroxy-3-methylglutaryl-CoA acetoacetate-lyase (acetyl-CoA-forming), EC 4.1.3.4
   acetoacetate + acetyl-CoA(4-) ⇌ (3S)-3-hydroxy-3-methylglutaryl-CoA(5-)  (intracellular)